Drug metabolism - other enzymes in Haemophilus influenzae biotype aegyptius
Subsystem of 725.21 (emmamglass/PATHGENN), a genome-scale metabolic model of Haemophilus influenzae biotype aegyptius. It holds 9 reactions and 10 genes.
The model file names no subsystems; reactions are grouped by the subsystem or pathway that their identifiers have in BiGG, VMH, KEGG or MetaCyc, so a group may be only a fragment of its pathway.
The model names genes by KEGG entries, such as hif:HIBPF_02230. These are probably homologs, not this organism's own genes.

1. 5-fluorouridine:phosphate alpha-D-ribosyltransferase (rxn11757_c), EC 2.4.2.3
   Ribose 1-phosphate + 5-FU => 5-Fluorouridine + Phosphate  (cytosol)
   Genes: hif:HIBPF_02230

2. ATP:5-fluorouridine 5'-phosphotransferase (rxn11760_c), EC 2.7.1.48
   ATP + 5-Fluorouridine <=> 5-Fluorouridine monophosphate + ADP + H+  (cytosol)
   Genes: abat:CFX1CAM_0174 or hif:HIBPF_19560

3. ATP:5-fluorodeoxyuridine 5'-phosphotransferase (rxn11761_c), EC 2.7.1.21
   Floxuridine + ATP <=> 5-Fluorodeoxyuridine monophosphate + ADP + H+  (cytosol)
   Genes: hif:HIBPF_18050

4. 5'-deoxy-5-fluorocytidine aminohydrolase (rxn11749_c), EC 3.5.4.5
   5'-Deoxy-5-fluorocytidine + H2O + H+ <=> Doxifluridine + NH3  (cytosol)
   Genes: dau:Daud_2046 or hif:HIBPF_07070

5. 6-Methylthiopurine 5'-Monophosphate Ribonucleotide:Diphosphate Phospho-D-Ribosyltransferase (rxn11766_c), EC 2.4.2.8
   6-Methylmercaptopurine + PRPP <=> 6-Methylthioinosine-5'-monophosphate + PPi + H+  (cytosol)
   Genes: hif:HIBPF_11210

6. 6-Thioinosine 5'-Monophosphate:Diphosphate Phospho-D-Ribosyltransferase (rxn11765_c), EC 2.4.2.8
   Mercaptopurine + PRPP <=> 6-Thioinosine 5'-monophosphate + PPi + H+  (cytosol)
   Genes: hif:HIBPF_11210

7. 6-thioinosine 5'-monophosphate:NAD+ oxidoreductase (rxn11768_c), EC 1.1.1.205
   6-Thioinosine 5'-monophosphate + H2O + NAD <=> 6-Thioxanthine 5'-monophosphate + NADH + H+  (cytosol)
   Genes: hif:HIBPF_01600 or cbla:CBLAS_0458

8. 6-Thioxanthine 5'-Monophosphate:L-Glutamine Amido-Ligase (Amp-Forming) (rxn11772_c), EC 6.3.5.2
   L-Glutamine + 6-Thioxanthine 5'-monophosphate + H2O + ATP <=> 6-Thioguanosine monophosphate + L-Glutamate + PPi + AMP + 3 H+  (cytosol)
   Genes: hif:HIBPF_01610

9. 6-Thioguanosine Monophosphate:Diphosphate Phospho-D-Ribosyltransferase (rxn11773_c), EC 2.4.2.8
   Thioguanine + PRPP <=> PPi + H+ + 6-Thioguanosine monophosphate  (cytosol)
   Genes: hif:HIBPF_11210